# Microbial metabolism in diverse environments - Wolinella succinogenes
KEGG pathway wsu01120
Organism: Wolinella succinogenes (Prokaryotes > Bacteria > Campylobacterota > Wolinella)
The steps and any description are KEGG's general ones. This genome's genes are matched to them by orthology.
Class: Pathway map

Ectoine biosynthesis, aspartate => ectoine (module M00033, complete in this genome):
1) L-Aspartate <=> 4-Phospho-L-aspartate. ATP + L-Aspartate <=> ADP + 4-Phospho-L-aspartate (R00480, EC 2.7.2.4). Catalysed by aspartate kinase: LYSC (WS1729).
2) 4-Phospho-L-aspartate <=> L-Aspartate 4-semialdehyde. L-Aspartate 4-semialdehyde + Orthophosphate + NADP+ <=> 4-Phospho-L-aspartate + NADPH + H+ (R02291, EC 1.2.1.11). Catalysed by aspartate-semialdehyde dehydrogenase: WS0368.
3) L-Aspartate 4-semialdehyde <=> L-2,4-Diaminobutanoate. L-Glutamate + L-Aspartate 4-semialdehyde <=> 2-Oxoglutarate + L-2,4-Diaminobutanoate (R06977, EC 2.6.1.76). Catalysed by diaminobutyrate-2-oxoglutarate transaminase: WS0855.
4) L-2,4-Diaminobutanoate <=> N(gamma)-Acetyldiaminobutyrate. L-2,4-Diaminobutanoate + Acetyl-CoA <=> N(gamma)-Acetyldiaminobutyrate + CoA (R06978, EC 2.3.1.178). Catalysed by L-2,4-diaminobutyric acid acetyltransferase: WS0854.
5) N(gamma)-Acetyldiaminobutyrate <=> Ectoine. N(gamma)-Acetyldiaminobutyrate <=> H2O + Ectoine (R06979, EC 4.2.1.108). Catalysed by L-ectoine synthase: WS0856.

Pentose phosphate pathway, non-oxidative phase, fructose-6P => ribose-5P (module M00007, complete in this genome):
1) D-Fructose 6-phosphate + D-Glyceraldehyde 3-phosphate <=> D-Erythrose 4-phosphate + D-Xylulose 5-phosphate (R01067, EC 2.2.1.1). Catalysed by transketolase: WS0561.
2) D-Erythrose 4-phosphate + D-Fructose 6-phosphate <=> Sedoheptulose 7-phosphate + D-Glyceraldehyde 3-phosphate. Sedoheptulose 7-phosphate + D-Glyceraldehyde 3-phosphate <=> D-Erythrose 4-phosphate + D-Fructose 6-phosphate (R08575, EC 2.2.1.2). Catalysed by transaldolase: WS2080.
3) Sedoheptulose 7-phosphate + D-Glyceraldehyde 3-phosphate <=> D-Ribose 5-phosphate + D-Xylulose 5-phosphate (R01641, EC 2.2.1.1). Catalysed by transketolase: WS0561.
4) D-Xylulose 5-phosphate <=> D-Ribulose 5-phosphate. D-Ribulose 5-phosphate <=> D-Xylulose 5-phosphate (R01529, EC 5.1.3.1). Catalysed by ribulose-phosphate 3-epimerase: REP (WS0219).
5) D-Ribulose 5-phosphate <=> D-Ribose 5-phosphate. D-Ribose 5-phosphate <=> D-Ribulose 5-phosphate (R01056, EC 5.3.1.6). Catalysed by ribose 5-phosphate isomerase B: lacA (WS1348).

Dissimilatory nitrate reduction, nitrate => ammonia (module M00530, complete in this genome):
1) Nitrate => Nitrite. Nitrite + Acceptor + H2O <=> Nitrate + Reduced acceptor (R00798, EC 1.7.99.-). Catalysed by nitrate reductase (cytochrome): NAPA (WS1178); nitrate reductase (cytochrome), electron transfer subunit: NAPB (WS1174). Alternatively: 2 Ferrocytochrome + Nitrate <=> 2 Ferricytochrome + Nitrite + H2O (R03071, EC 1.9.6.1). Catalysed by nitrate reductase (cytochrome): NAPA.
2) Nitrite <=> Ammonia. Ammonia + 2 H2O + 6 Ferricytochrome c <=> Nitrite + 6 Ferrocytochrome c + 6 H+ (R05712, EC 1.7.2.2). Catalysed by nitrite reductase (cytochrome c-552): NRFA (WS0969); cytochrome c nitrite reductase small subunit: NRFH (WS0970).

CAM (Crassulacean acid metabolism), dark (module M00168, complete in this genome):
1) Phosphoenolpyruvate + CO2 <=> Oxaloacetate. Orthophosphate + Oxaloacetate <=> H2O + Phosphoenolpyruvate + CO2 (R00345, EC 4.1.1.31). Catalysed by phosphoenolpyruvate carboxylase: clpA (WS1877).
2) Oxaloacetate <=> (S)-Malate. (S)-Malate + NAD+ <=> Oxaloacetate + NADH + H+ (R00342, EC 1.1.1.37). Catalysed by malate dehydrogenase: CITH (WS1064).

Reductive citrate cycle (Arnon-Buchanan cycle) (module M00173, partly present):
1) Acetyl-CoA <=> Pyruvate. 2 Reduced ferredoxin + Acetyl-CoA + CO2 + 2 H+ <=> 2 Oxidized ferredoxin + Pyruvate + CoA (R01196, EC 1.2.7.1, 1.2.7.11). Catalysed by pyruvate ferredoxin oxidoreductase alpha subunit: WS2130; pyruvate ferredoxin oxidoreductase beta subunit: WS2128; pyruvate ferredoxin oxidoreductase delta subunit: WS2131; pyruvate ferredoxin oxidoreductase gamma subunit: WS2132; 2-oxoglutarate/2-oxoacid ferredoxin oxidoreductase subunit alpha: WS1068; 2-oxoglutarate/2-oxoacid ferredoxin oxidoreductase subunit beta: WS1069. Alternatively: Pyruvate + CoA + Oxidized flavodoxin <=> Acetyl-CoA + CO2 + Reduced flavodoxin (R10866, EC 1.2.8.1). Catalysed by pyruvate synthase (flavodoxin) subunit A: WS2130; pyruvate synthase (flavodoxin) subunit B: WS2128; pyruvate synthase (flavodoxin) subunit C: WS2132; pyruvate synthase (flavodoxin) subunit D: WS2131.
2) Pyruvate <=> Phosphoenolpyruvate. ATP + Pyruvate + H2O <=> AMP + Phosphoenolpyruvate + Orthophosphate (R00199, EC 2.7.9.2). Catalysed by pyruvate, water dikinase: WS0826.
3) Phosphoenolpyruvate <=> Oxaloacetate. Reaction R00345 (clpA), as in step 1 of module M00168.
- Alternative to steps 2-3: Pyruvate <=> Oxaloacetate. ATP + Pyruvate + HCO3- <=> ADP + Orthophosphate + Oxaloacetate (R00344, EC 6.4.1.1). Catalysed by pyruvate carboxylase subunit A: PYCA (WS1289); pyruvate carboxylase subunit B: WS0565.
4) Oxaloacetate <=> (S)-Malate. Reaction R00342 (CITH), as in step 2 of module M00168.
5) (S)-Malate <=> Fumarate. (S)-Malate <=> Fumarate + H2O (R01082, EC 4.2.1.2). Catalysed by fumarate hydratase subunit alpha: FUMB_ALPHA (WS1766); fumarate hydratase subunit beta: FUMB_BETA (WS1767).
6) Fumarate <=> Succinate. Quinone + Succinate <=> Hydroquinone + Fumarate (R02164, EC 1.3.5.1). Catalysed by succinate dehydrogenase flavoprotein subunit: FRDA (WS0831); succinate dehydrogenase iron-sulfur subunit: SDHB (WS1921); succinate dehydrogenase cytochrome b subunit: sdhC (WS1922); succinate dehydrogenase iron-sulfur subunit: FRDB (WS0830); succinate dehydrogenase subunit C: FRDC2 (WS0829), FRDC (WS0832).
7) Succinate <=> Succinyl-CoA. ATP + Succinate + CoA <=> ADP + Orthophosphate + Succinyl-CoA (R00405, EC 6.2.1.5). Catalysed by succinyl-CoA synthetase alpha subunit: SUCD (WS1066); succinyl-CoA synthetase beta subunit: SUCC (WS1065).
8) Succinyl-CoA <=> 2-Oxoglutarate. 2 Reduced ferredoxin + Succinyl-CoA + CO2 + 2 H+ <=> 2 Oxidized ferredoxin + 2-Oxoglutarate + CoA (R01197, EC 1.2.7.11, 1.2.7.3). Catalysed by 2-oxoglutarate/2-oxoacid ferredoxin oxidoreductase subunit alpha: WS1068; 2-oxoglutarate/2-oxoacid ferredoxin oxidoreductase subunit beta: WS1069; 2-oxoglutarate ferredoxin oxidoreductase subunit delta: WS1067; 2-oxoglutarate ferredoxin oxidoreductase subunit gamma: WS1070.
9) 2-Oxoglutarate <=> Isocitrate. Isocitrate + NADP+ <=> 2-Oxoglutarate + CO2 + NADPH + H+ (R00267, EC 1.1.1.42). Catalysed by isocitrate dehydrogenase: WS1454.
10) Isocitrate <=> cis-Aconitate. Isocitrate <=> cis-Aconitate + H2O (R01900, EC 4.2.1.3). Catalysed by aconitate hydratase 2 / 2-methylisocitrate dehydratase: ACNB (WS1187).
11) cis-Aconitate <=> Citrate. Citrate <=> cis-Aconitate + H2O (R01325, EC 4.2.1.3). Catalysed by aconitate hydratase 2 / 2-methylisocitrate dehydratase: ACNB.
12) Citrate <=> (3S)-Citryl-CoA. Reaction R01322. No gene is listed for this step.
13) (3S)-Citryl-CoA <=> Oxaloacetate + Acetyl-CoA. Reaction R00354. No gene is listed for this step.

Reductive pentose phosphate cycle (Calvin cycle) (module M00165, partly present):
1) CO2 + D-Ribulose 1,5-bisphosphate <=> 3-Phospho-D-glycerate. Reaction R00024. No gene is listed for this step.
2) 3-Phospho-D-glycerate <=> 3-Phospho-D-glyceroyl phosphate. ATP + 3-Phospho-D-glycerate <=> ADP + 3-Phospho-D-glyceroyl phosphate (R01512, EC 2.7.2.3). Catalysed by phosphoglycerate kinase: PGK (WS1030).
3) 3-Phospho-D-glyceroyl phosphate <=> D-Glyceraldehyde 3-phosphate. D-Glyceraldehyde 3-phosphate + Orthophosphate + NAD+ <=> 3-Phospho-D-glyceroyl phosphate + NADH + H+ (R01061, EC 1.2.1.12). Catalysed by glyceraldehyde 3-phosphate dehydrogenase (phosphorylating): GAPA (WS0345), GAP_2 (WS1026).
4) D-Glyceraldehyde 3-phosphate <=> Glycerone phosphate (R01015, EC 5.3.1.1). Catalysed by triosephosphate isomerase (TIM): TPIA (WS0424).
5) D-Glyceraldehyde 3-phosphate + Glycerone phosphate <=> D-Fructose 1,6-bisphosphate. D-Fructose 1,6-bisphosphate <=> Glycerone phosphate + D-Glyceraldehyde 3-phosphate (R01068, EC 4.1.2.13). Catalysed by fructose-bisphosphate aldolase, class II: WS1280.
6) D-Fructose 1,6-bisphosphate <=> D-Fructose 6-phosphate. D-Fructose 1,6-bisphosphate + H2O <=> D-Fructose 6-phosphate + Orthophosphate (R00762, EC 3.1.3.11). Catalysed by fructose-1,6-bisphosphatase I: FBP (WS0218).
7) D-Fructose 6-phosphate + D-Glyceraldehyde 3-phosphate <=> D-Erythrose 4-phosphate + D-Xylulose 5-phosphate. Reaction R01067 (WS0561), as in step 1 of module M00007.
8) D-Erythrose 4-phosphate + Glycerone phosphate <=> Sedoheptulose 1,7-bisphosphate. Sedoheptulose 1,7-bisphosphate <=> Glycerone phosphate + D-Erythrose 4-phosphate (R01829, EC 4.1.2.13). Catalysed by fructose-bisphosphate aldolase, class II: WS1280.
9) From the product of step 7: D-Erythrose 4-phosphate + D-Fructose 6-phosphate <=> Sedoheptulose 7-phosphate + D-Glyceraldehyde 3-phosphate. Reaction R08575 (WS2080), as in step 2 of module M00007.
10) From the product of step 8: Sedoheptulose 1,7-bisphosphate <=> Sedoheptulose 7-phosphate. Reaction R01845. No gene is listed for this step.
11) Sedoheptulose 7-phosphate + D-Glyceraldehyde 3-phosphate <=> D-Ribose 5-phosphate + D-Xylulose 5-phosphate. Reaction R01641 (WS0561), as in step 3 of module M00007.
12) D-Ribose 5-phosphate <=> D-Ribulose 5-phosphate. Reaction R01056 (lacA), as in step 5 of module M00007.
13) From the product of step 11: D-Xylulose 5-phosphate <=> D-Ribulose 5-phosphate. Reaction R01529 (REP), as in step 4 of module M00007.
14) D-Ribulose 5-phosphate <=> D-Ribulose 1,5-bisphosphate. Reaction R01523. No gene is listed for this step.

Pentose phosphate pathway (Pentose phosphate cycle) (module M00004, partly present):
1) beta-D-Glucose 6-phosphate <=> D-Glucono-1,5-lactone 6-phosphate. Reaction R02736 or R10907. No gene is listed for this step.
2) D-Glucono-1,5-lactone 6-phosphate <=> 6-Phospho-D-gluconate. Reaction R02035. No gene is listed for this step.
3) 6-Phospho-D-gluconate <=> D-Ribulose 5-phosphate. Reaction R01528 or R10221. No gene is listed for this step.
4) D-Ribulose 5-phosphate <=> D-Xylulose 5-phosphate. Reaction R01529 (REP), as in step 4 of module M00007.
5) From the product of step 3: D-Ribulose 5-phosphate <=> D-Ribose 5-phosphate. Reaction R01056 (lacA), as in step 5 of module M00007.
6) D-Ribose 5-phosphate + D-Xylulose 5-phosphate <=> Sedoheptulose 7-phosphate + D-Glyceraldehyde 3-phosphate. Reaction R01641 (WS0561), as in step 3 of module M00007.
7) Sedoheptulose 7-phosphate + D-Glyceraldehyde 3-phosphate <=> D-Erythrose 4-phosphate + D-Fructose 6-phosphate. Reaction R08575 (WS2080), as in step 2 of module M00007.
8) D-Erythrose 4-phosphate + D-Xylulose 5-phosphate <=> D-Fructose 6-phosphate + D-Glyceraldehyde 3-phosphate. Reaction R01067 (WS0561), as in step 1 of module M00007.
9) D-Fructose 6-phosphate <=> alpha-D-Glucose 6-phosphate. alpha-D-Glucose 6-phosphate <=> D-Fructose 6-phosphate (R13199, EC 5.3.1.9). Catalysed by glucose-6-phosphate isomerase: WS1027.
10) alpha-D-Glucose 6-phosphate <=> beta-D-Glucose 6-phosphate (R02739, EC 5.3.1.9). Catalysed by glucose-6-phosphate isomerase: WS1027.

Assimilatory sulfate reduction, sulfate => H2S (module M00176, partly present):
1) Sulfate <=> Adenylyl sulfate. ATP + Sulfate <=> Diphosphate + Adenylyl sulfate (R00529, EC 2.7.7.4). Catalysed by sulfate adenylyltransferase subunit 1: WS1008; sulfate adenylyltransferase subunit 2: WS1009; sulfate adenylyltransferase: WS1938.
2) Adenylyl sulfate <=> 3'-Phosphoadenylyl sulfate. Reaction R00509. No gene is listed for this step.
3) 3'-Phosphoadenylyl sulfate <=> Sulfite. Thioredoxin + 3'-Phosphoadenylyl sulfate <=> Thioredoxin disulfide + Sulfite + Adenosine 3',5'-bisphosphate (R02021, EC 1.8.4.8). Catalysed by phosphoadenosine phosphosulfate reductase: CYSH (WS1010).
4) Sulfite <=> Hydrogen sulfide. Hydrogen sulfide + 6 Oxidized ferredoxin + 3 H2O <=> Sulfite + 6 Reduced ferredoxin + 6 H+ (R00859, EC 1.8.7.1). Catalysed by sulfite reductase (ferredoxin): WS1004.

Further reactions:
- Acetyl-CoA <=> Malonyl-CoA. ATP + Acetyl-CoA + HCO3- <=> ADP + Orthophosphate + Malonyl-CoA (R00742, EC 6.4.1.2). Catalysed by acetyl-CoA carboxylase, biotin carboxylase subunit: WS1074; acetyl-CoA carboxylase carboxyl transferase subunit alpha: ACCA (WS0628); acetyl-CoA carboxylase carboxyl transferase subunit beta: ACCD (WS0157); acetyl-CoA carboxylase biotin carboxyl carrier protein: ACCB (WS1072).
- 2-Hydroxymuconate <=> gamma-Oxalocrotonate (R03966, EC 5.3.2.6). Catalysed by 4-oxalocrotonate tautomerase: WS1461.
- 2-Hydroxy-5-methyl-cis,cis-muconate <=> 2-Oxo-5-methyl-cis-muconate (R05389, EC 5.3.2.6). Catalysed by 4-oxalocrotonate tautomerase: WS1461.
- Oxaloacetate + Acetyl-CoA <=> Citrate. Citrate + CoA <=> Acetyl-CoA + H2O + Oxaloacetate (R00351, EC 2.3.3.1). Catalysed by citrate synthase: GLTA (WS1453).
- Isocitrate <=> Oxalosuccinate. Isocitrate + NADP+ <=> Oxalosuccinate + NADPH + H+ (R01899, EC 1.1.1.42). Catalysed by isocitrate dehydrogenase: WS1454.
- Oxalosuccinate <=> 2-Oxoglutarate. Oxalosuccinate <=> 2-Oxoglutarate + CO2 (R00268, EC 1.1.1.42). Catalysed by isocitrate dehydrogenase: WS1454.
- 2-Oxoglutarate <=> L-Glutamate. L-Glutamate + NADP+ + H2O <=> 2-Oxoglutarate + Ammonia + NADPH + H+ (R00248, EC 1.4.1.13, 1.4.1.4). Catalysed by glutamate dehydrogenase (NADP+): gdhA (WS1924); glutamate synthase (NADPH) large chain: WS1202; glutamate synthase (NADPH) small chain: gltD (WS1201).
- Glycine <=> L-Serine. 5,10-Methylenetetrahydrofolate + Glycine + H2O <=> Tetrahydrofolate + L-Serine (R00945, EC 2.1.2.1). Catalysed by glycine hydroxymethyltransferase: GLYA3 (WS0085).
- 2-Phospho-D-glycerate <=> Phosphoenolpyruvate. 2-Phospho-D-glycerate <=> Phosphoenolpyruvate + H2O (R00658, EC 4.2.1.11). Catalysed by enolase 1/2/3: WS1494.
- Phenylacetic acid <=> Phenylacetyl-CoA. ATP + Phenylacetic acid + CoA <=> AMP + Diphosphate + Phenylacetyl-CoA (R02539, EC 6.2.1.30). Catalysed by phenylacetate-CoA ligase: MTH1855 (WS0712).
- Acetate <=> Acetyl-CoA. ATP + Acetate + CoA <=> AMP + Diphosphate + Acetyl-CoA (R00235, EC 6.2.1.1). Catalysed by acetyl-CoA synthetase: ACS (WS0595).
- CO2 <=> Formate. Formate + NADP+ <=> CO2 + NADPH + H+ (R00134, EC 1.17.1.10). Catalysed by formate dehydrogenase (NADP+) beta subunit: FDHB (WS0477).
- 10-Formyltetrahydrofolate <=> 5,10-Methenyltetrahydrofolate. 5,10-Methenyltetrahydrofolate + H2O <=> 10-Formyltetrahydrofolate + H+ (R01655, EC 3.5.4.9). Catalysed by methylenetetrahydrofolate dehydrogenase (NADP+) / methenyltetrahydrofolate cyclohydrolase: FOLD (WS1345).
- 5,10-Methenyltetrahydrofolate <=> 5,10-Methylenetetrahydrofolate. 5,10-Methylenetetrahydrofolate + NADP+ <=> 5,10-Methenyltetrahydrofolate + NADPH (R01220, EC 1.5.1.5). Catalysed by methylenetetrahydrofolate dehydrogenase (NADP+) / methenyltetrahydrofolate cyclohydrolase: FOLD.
- (2R)-3-Sulfolactate <=> 3-Sulfopyruvate. (2R)-3-Sulfolactate + NAD+ <=> 3-Sulfopyruvate + NADH + H+ (R07136, EC 1.1.1.37). Catalysed by malate dehydrogenase: CITH.
- D-Glyceraldehyde <=> D-Glycerate. D-Glyceraldehyde + H2O + Oxidized ferredoxin <=> D-Glycerate + H+ + Reduced ferredoxin (R08571, EC 1.2.7.5). Catalysed by aldehyde:ferredoxin oxidoreductase: glnH (WS0395), WS1844.
- D-Fructose 6-phosphate <=> D-Fructose 1,6-bisphosphate. ATP + D-Fructose 6-phosphate <=> ADP + D-Fructose 1,6-bisphosphate (R00756, EC 2.7.1.11). Catalysed by 6-phosphofructokinase 1: ftsI (WS1028).
- (S)-Malate <=> Pyruvate + CO2. (S)-Malate + NADP+ <=> Pyruvate + CO2 + NADPH + H+ (R00216, EC 1.1.1.40). Catalysed by malate dehydrogenase (oxaloacetate-decarboxylating)(NADP+): WS0171.
- Thiosulfate <=> Tetrathionate. 2 Thiosulfate + 2 Ferricytochrome c <=> Tetrathionate + 2 Ferrocytochrome c (R00029, EC 1.8.2.2). Catalysed by thiosulfate dehydrogenase: CYTA (WS0009).
- (Z)-But-2-ene-1,2,3-tricarboxylate <=> (2S,3R)-3-Hydroxybutane-1,2,3-tricarboxylate. (2S,3R)-3-Hydroxybutane-1,2,3-tricarboxylate <=> (Z)-But-2-ene-1,2,3-tricarboxylate + H2O (R04425, EC 4.2.1.99). Catalysed by aconitate hydratase 2 / 2-methylisocitrate dehydratase: ACNB.
- (S)-Malate <=> Oxaloacetate. (S)-Malate + Quinone <=> Oxaloacetate + Hydroquinone (R00361, EC 1.1.5.4). Catalysed by malate dehydrogenase (quinone): WS0776.
- Nitrous oxide <=> Nitrogen. Nitrogen + 2 Ferricytochrome c + H2O <=> Nitrous oxide + 2 Ferrocytochrome c + 2 H+ (R02804, EC 1.7.2.4). Catalysed by nitrous-oxide reductase: NOSZ (WS0914), NOSZ (WS0916).
- Acetylene <=> Ethylene. Acetylene + Reduced ferredoxin + 2 H+ + ATP + H2O <=> Ethylene + Oxidized ferredoxin + ADP + Orthophosphate (R05496, EC 1.18.6.1). Catalysed by nitrogenase molybdenum-iron protein alpha chain: NIFD (WS1392); nitrogenase iron protein NifH: NIFH (WS1394); nitrogenase molybdenum-iron protein beta chain: NIFK (WS1391).
- Glycolate <=> Glyoxylate. Glycolate + Oxygen <=> Glyoxylate + Hydrogen peroxide (R00475, EC 1.1.3.15). Catalysed by glycolate dehydrogenase FAD-linked subunit: GLCD (WS0267); glycolate dehydrogenase iron-sulfur subunit: WS1750.
- Glycolate <=> Glyoxylate. Glycolate + Acceptor <=> Glyoxylate + Reduced acceptor (R00476, EC 1.1.99.14). Catalysed by glycolate dehydrogenase FAD-linked subunit: GLCD; glycolate dehydrogenase iron-sulfur subunit: WS1750.
- L-Glutamate <=> L-Glutamine. 2 L-Glutamate + NADP+ <=> L-Glutamine + 2-Oxoglutarate + NADPH + H+ (R00114, EC 1.4.1.13). Catalysed by glutamate synthase (NADPH) large chain: WS1202; glutamate synthase (NADPH) small chain: gltD.
- L-Glutamate <=> L-Glutamyl-tRNA(Glu). tRNA(Glu) + L-Glutamate + ATP <=> L-Glutamyl-tRNA(Glu) + Diphosphate + AMP (R05578, EC 6.1.1.17). Catalysed by glutamyl-tRNA synthetase: GLTX (WS0274), WS2217.
- L-Glutamyl-tRNA(Glu) <=> (S)-4-Amino-5-oxopentanoate. L-Glutamyl-tRNA(Glu) + NADPH + H+ <=> (S)-4-Amino-5-oxopentanoate + tRNA(Glu) + NADP+ (R04109, EC 1.2.1.70). Catalysed by glutamyl-tRNA reductase: HEMA (WS1581).
- (S)-4-Amino-5-oxopentanoate <=> 5-Aminolevulinate. 5-Aminolevulinate <=> (S)-4-Amino-5-oxopentanoate (R02272, EC 5.4.3.8). Catalysed by glutamate-1-semialdehyde 2,1-aminomutase: hemL (WS1886).
- 5-Aminolevulinate <=> Porphobilinogen. 2 5-Aminolevulinate <=> Porphobilinogen + 2 H2O (R00036, EC 4.2.1.24). Catalysed by porphobilinogen synthase: HEMB (WS1821).
- Porphobilinogen <=> Hydroxymethylbilane. 4 Porphobilinogen + H2O <=> Hydroxymethylbilane + 4 Ammonia (R00084, EC 2.5.1.61). Catalysed by hydroxymethylbilane synthase: HEMC (WS1578).
- Hydroxymethylbilane <=> Uroporphyrinogen III. Hydroxymethylbilane <=> Uroporphyrinogen III + H2O (R03165, EC 4.2.1.75). Catalysed by uroporphyrinogen-III synthase: WS1602.
- Uroporphyrinogen III <=> Precorrin 2. 2 S-Adenosyl-L-methionine + Uroporphyrinogen III <=> 2 S-Adenosyl-L-homocysteine + Precorrin 2 (R03194, EC 2.1.1.107). Catalysed by uroporphyrin-III C-methyltransferase / precorrin-2 dehydrogenase / sirohydrochlorin ferrochelatase: CYSG (WS1003).
- Precorrin 2 <=> Sirohydrochlorin. Precorrin 2 + NAD+ <=> Sirohydrochlorin + NADH + H+ (R03947, EC 1.3.1.76). Catalysed by uroporphyrin-III C-methyltransferase / precorrin-2 dehydrogenase / sirohydrochlorin ferrochelatase: CYSG.
- 3-Phospho-D-glycerate <=> 3-Phosphonooxypyruvate. 3-Phospho-D-glycerate + NAD+ <=> 3-Phosphonooxypyruvate + NADH + H+ (R01513, EC 1.1.1.95). Catalysed by D-3-phosphoglycerate dehydrogenase / 2-oxoglutarate reductase: SERA (WS1313).
- D-Ribose 5-phosphate <=> 5-Phospho-alpha-D-ribose 1-diphosphate. ATP + D-Ribose 5-phosphate <=> AMP + 5-Phospho-alpha-D-ribose 1-diphosphate (R01049, EC 2.7.6.1). Catalysed by ribose-phosphate pyrophosphokinase: PRSA (WS1635).
- L-Serine <=> O-Acetyl-L-serine. L-Serine + Acetyl-CoA <=> O-Acetyl-L-serine + CoA (R00586, EC 2.3.1.30). Catalysed by serine O-acetyltransferase: CYSE (WS0553).
- Hydrogen sulfide + O-Acetyl-L-serine <=> Acetate + L-Cysteine. O-Acetyl-L-serine + Hydrogen sulfide <=> L-Cysteine + Acetate (R00897, EC 2.5.1.47). Catalysed by cysteine synthase: WS1188.
- L-Serine <=> 5,10-Methylenetetrahydromethanopterin. L-Serine + 5,6,7,8-Tetrahydromethanopterin <=> 5,10-Methylenetetrahydromethanopterin + Glycine + H2O (R09099, EC 2.1.2.1). Catalysed by glycine hydroxymethyltransferase: GLYA3.
- 2-Phospho-D-glycerate <=> 3-Phospho-D-glycerate (R01518, EC 5.4.2.12). Catalysed by 2,3-bisphosphoglycerate-independent phosphoglycerate mutase: PGM (WS2039).
- alpha-D-Glucose 6-phosphate <=> beta-D-Fructose 6-phosphate (R02740, EC 5.3.1.9). Catalysed by glucose-6-phosphate isomerase: WS1027.
- 4-Hydroxybenzoate <=> Phenol. 4-Hydroxybenzoate <=> Phenol + CO2 (R01238, EC 4.1.1.61). Catalysed by flavin prenyltransferase: WS0611.
- Formate <=> CO2. Formate + NAD+ <=> H+ + CO2 + NADH (R00519, EC 1.17.1.9). Catalysed by formate dehydrogenase major subunit: FDHA (WS0029), FLPF (WS0126), FDHA (WS0733), FDHA (WS1146); formate dehydrogenase iron-sulfur subunit: FDHB (WS0028), fdhB (WS0578), FDHB (WS0735), FDHB (WS1147); formate dehydrogenase subunit gamma: FDHC (WS0027), FDXI (WS0579), fdhC (WS0736), FDHC (WS1148).
- L-Aspartate 4-semialdehyde <=> (2S,4S)-4-Hydroxy-2,3,4,5-tetrahydrodipicolinate. L-Aspartate 4-semialdehyde + Pyruvate <=> (2S,4S)-4-Hydroxy-2,3,4,5-tetrahydrodipicolinate + H2O (R10147, EC 4.3.3.7). Catalysed by 4-hydroxy-tetrahydrodipicolinate synthase: DAPA (WS2221).
- Ammonia <=> L-Glutamine. ATP + L-Glutamate + Ammonia <=> ADP + Orthophosphate + L-Glutamine (R00253, EC 6.3.1.2). Catalysed by glutamine synthetase: GLNA (WS2124).
- Dimethyl sulfide <=> Dimethyl sulfoxide. Dimethyl sulfide + Menaquinone + H2O <=> Dimethyl sulfoxide + Menaquinol (R09501, EC 1.8.5.3). Catalysed by anaerobic dimethyl sulfoxide reductase subunit A: DMSA (WS1430); anaerobic dimethyl sulfoxide reductase subunit B: fdhB (WS1431).
- 3'-Phosphoadenylyl sulfate <=> Adenylyl sulfate. 3'-Phosphoadenylyl sulfate + H2O <=> Adenylyl sulfate + Orthophosphate (R00508, EC 3.1.3.7). Catalysed by bifunctional oligoribonuclease and PAP phosphatase NrnA: WS2010.
- Hydrogen sulfide <=> Polysulfide. n Hydrogen sulfide + n Quinone <=> Polysulfide + n Hydroquinone (R10152, EC 1.8.5.4). Catalysed by sulfide:quinone oxidoreductase: WS0226.
- Nitrogen <=> Ammonia. 16 ATP + Nitrogen + 8 Reduced ferredoxin + 8 H+ + 16 H2O <=> 16 Orthophosphate + 16 ADP + 8 Oxidized ferredoxin + 2 Ammonia + Hydrogen (R05185, EC 1.18.6.1). Catalysed by nitrogenase molybdenum-iron protein alpha chain: NIFD; nitrogenase iron protein NifH: NIFH; nitrogenase molybdenum-iron protein beta chain: NIFK.
- Thiosulfate <=> Hydrogen sulfide. Thiosulfate + Menaquinol <=> Sulfite + Hydrogen sulfide + Menaquinone (R10149, EC 1.8.5.5). Catalysed by thiosulfate reductase / polysulfide reductase chain A: fdhA (WS0116), fdhA (WS0709).
- Thiosulfate <=> Tetrathionate. Tetrathionate + 2 e- <=> 2 Thiosulfate (R10150). Catalysed by tetrathionate reductase subunit A: TTRA (WS0938); tetrathionate reductase subunit B: TTRB (WS0936); tetrathionate reductase subunit C: nuoM (WS0937).
- D-Glucose 1-phosphate <=> UDP-glucose. UTP + D-Glucose 1-phosphate <=> Diphosphate + UDP-glucose (R00289, EC 2.7.7.9). Catalysed by UTP--glucose-1-phosphate uridylyltransferase: GALU (WS0340).
- UDP-glucose <=> UDP-glucuronate. UDP-glucose + H2O + 2 NAD+ <=> UDP-glucuronate + 2 NADH + 2 H+ (R00286, EC 1.1.1.22). Catalysed by UDPglucose 6-dehydrogenase: WS0583.
- O-Phospho-L-serine <=> L-Serine. O-Phospho-L-serine + H2O <=> L-Serine + Orthophosphate (R00582, EC 3.1.3.3). Catalysed by phosphoserine phosphatase: SERB (WS2081).
- D-Fructose 1-phosphate <=> Glycerone phosphate. D-Fructose 1-phosphate <=> Glycerone phosphate + D-Glyceraldehyde (R02568, EC 4.1.2.13). Catalysed by fructose-bisphosphate aldolase, class II: WS1280.
- D-Glucose 1-phosphate <=> alpha-D-Glucose 6-phosphate (R00959, EC 5.4.2.2). Catalysed by phosphomannomutase / phosphoglucomutase: WS2001.
- L-Homoserine <=> O-Phospho-L-homoserine. ATP + L-Homoserine <=> ADP + O-Phospho-L-homoserine (R01771, EC 2.7.1.39). Catalysed by homoserine kinase: WS2015.
- O-Phospho-L-homoserine <=> L-Threonine. O-Phospho-L-homoserine + H2O <=> L-Threonine + Orthophosphate (R01466, EC 4.2.3.1). Catalysed by threonine synthase: THRC (WS2110).
- L-Homoserine <=> L-Aspartate 4-semialdehyde. L-Homoserine + NAD+ <=> L-Aspartate 4-semialdehyde + NADH + H+ (R01773, EC 1.1.1.3). Catalysed by homoserine dehydrogenase: HOM (WS0450).
- L-Homoserine <=> L-Aspartate 4-semialdehyde. L-Homoserine + NADP+ <=> L-Aspartate 4-semialdehyde + NADPH + H+ (R01775, EC 1.1.1.3). Catalysed by homoserine dehydrogenase: HOM.
- L-Homoserine <=> O-Succinyl-L-homoserine. Succinyl-CoA + L-Homoserine <=> CoA + O-Succinyl-L-homoserine (R01777, EC 2.3.1.46). Catalysed by homoserine O-acetyltransferase/O-succinyltransferase: pyrB (WS1893).
- Trimethylamine N-oxide <=> Trimethylamine. Trimethylamine + 2 Ferricytochrome c + H2O <=> Trimethylamine N-oxide + 2 Ferrocytochrome c + 2 H+ (R02560, EC 1.7.2.3). Catalysed by trimethylamine-N-oxide reductase (cytochrome c): WS1849.
- N-Succinyl-LL-2,6-diaminoheptanedioate <=> LL-2,6-Diaminoheptanedioate. N-Succinyl-LL-2,6-diaminoheptanedioate + H2O <=> Succinate + LL-2,6-Diaminoheptanedioate (R02734, EC 3.5.1.18). Catalysed by succinyl-diaminopimelate desuccinylase: WS0588.
- LL-2,6-Diaminoheptanedioate <=> meso-2,6-Diaminoheptanedioate (R02735, EC 5.1.1.7). Catalysed by diaminopimelate epimerase: DAPF (WS2150).
- meso-2,6-Diaminoheptanedioate <=> L-Lysine. meso-2,6-Diaminoheptanedioate <=> L-Lysine + CO2 (R00451, EC 4.1.1.20). Catalysed by diaminopimelate decarboxylase: lysA (WS0333).
- L-Fuculose 1-phosphate <=> (S)-Lactaldehyde + Glycerone phosphate. L-Fuculose 1-phosphate <=> Glycerone phosphate + (S)-Lactaldehyde (R02262, EC 4.1.2.17). Catalysed by L-fuculose-phosphate aldolase: WS0497.
- D-Allose 6-phosphate <=> D-Allulose 6-phosphate (R09030, EC 5.3.1.6). Catalysed by ribose 5-phosphate isomerase B: lacA.
- 2,3,4,5-Tetrahydrodipicolinate <=> (2S,4S)-4-Hydroxy-2,3,4,5-tetrahydrodipicolinate. 2,3,4,5-Tetrahydrodipicolinate + NAD+ + H2O <=> (2S,4S)-4-Hydroxy-2,3,4,5-tetrahydrodipicolinate + NADH + H+ (R04198, EC 1.17.1.8). Catalysed by 4-hydroxy-tetrahydrodipicolinate reductase: dapB (WS0455).
- 2,3,4,5-Tetrahydrodipicolinate <=> (2S,4S)-4-Hydroxy-2,3,4,5-tetrahydrodipicolinate. 2,3,4,5-Tetrahydrodipicolinate + NADP+ + H2O <=> (2S,4S)-4-Hydroxy-2,3,4,5-tetrahydrodipicolinate + NADPH + H+ (R04199, EC 1.17.1.8). Catalysed by 4-hydroxy-tetrahydrodipicolinate reductase: dapB.
- 2,3,4,5-Tetrahydrodipicolinate <=> N-Succinyl-2-L-amino-6-oxoheptanedioate. Succinyl-CoA + 2,3,4,5-Tetrahydrodipicolinate + H2O <=> CoA + N-Succinyl-2-L-amino-6-oxoheptanedioate (R04365, EC 2.3.1.117). Catalysed by 2,3,4,5-tetrahydropyridine-2,6-dicarboxylate N-succinyltransferase: cysE (WS0161), DAPD (WS0786).
- N-Succinyl-LL-2,6-diaminoheptanedioate <=> N-Succinyl-2-L-amino-6-oxoheptanedioate. N-Succinyl-LL-2,6-diaminoheptanedioate + 2-Oxoglutarate <=> N-Succinyl-2-L-amino-6-oxoheptanedioate + L-Glutamate (R04475, EC 2.6.1.17). Catalysed by acetylornithine/N-succinyldiaminopimelate aminotransferase: argD (WS0302).
- Urea-1-carboxylate <=> CO2. Urea-1-carboxylate + H2O <=> 2 CO2 + 2 Ammonia (R00005, EC 3.5.1.54). Catalysed by allophanate hydrolase: gatA (WS1118).
- 2,4-Diamino-6-nitrotoluene <=> 2,4-Diamino-6-hydroxylaminotoluene (R08034, EC 1.2.7.1). Catalysed by pyruvate ferredoxin oxidoreductase alpha subunit: WS2130; pyruvate ferredoxin oxidoreductase beta subunit: WS2128; pyruvate ferredoxin oxidoreductase delta subunit: WS2131; pyruvate ferredoxin oxidoreductase gamma subunit: WS2132.
- Guanidine <=> Carboxyguanidine. ATP + Guanidine + HCO3- <=> ADP + Orthophosphate + Carboxyguanidine (R13626, EC 6.3.4.26). Catalysed by urea/guanidine carboxylase: UAHA (WS1115).
- Carboxyguanidine <=> Urea-1-carboxylate. Carboxyguanidine + H2O <=> Urea-1-carboxylate + Ammonia (R13628, EC 3.5.1.140). Catalysed by carboxyguanidine deiminase: WS1113; carboxyguanidine deiminase: WS1114.

Modules complete in this genome:
- Ectoine biosynthesis, aspartate => ectoine (M00033)
- Pentose phosphate pathway, non-oxidative phase, fructose-6P => ribose-5P (M00007)
- Dissimilatory nitrate reduction, nitrate => ammonia (M00530)
- CAM (Crassulacean acid metabolism), dark (M00168)
- Nitrogen fixation, nitrogen => ammonia (M00175)

Related pathways:
- Glycolysis / Gluconeogenesis; Citrate cycle (TCA cycle); Pentose phosphate pathway; Fructose and mannose metabolism; Ascorbate and aldarate metabolism; Purine metabolism; Glycine, serine and threonine metabolism; Lysine biosynthesis; Tyrosine metabolism; Phenylalanine metabolism; Inositol phosphate metabolism; Pyruvate metabolism; Glyoxylate and dicarboxylate metabolism; Methane metabolism; Vitamin B6 metabolism; Nicotinate and nicotinamide metabolism; Atrazine degradation; Nitrogen metabolism; Sulfur metabolism
